One subsystem of Pseudomonas putida KT2440 merged with RP_model_1_4 (brsynth/rptools), a genome-scale metabolic model of Pseudomonas putida KT2440: 4 reactions and 5 genes.

- diphosphate + AMP + acetyl-CoA <=> CoA + acetate + ATP in the cytoplasm. R3662C7FC (EC 6.2.1.1), encoded by ACSA1_PSEPK or ACSA2_PSEPK. Rhea 23176, 23177; KEGG R00235; MetaNetX MNXR95413.
- H2O + acetyl-CoA + glyoxylate => H(+) + CoA + (S)-malate in the cytoplasm. R59C3623B (EC 2.3.3.9), encoded by MASZ_PSEPK. Rhea 18181, 18182; KEGG R00472; MetaNetX MNXR101347.
- NAD(+) + (S)-malate => NADH + CO2 + pyruvate in the cytoplasm. R841CD691 (EC 1.1.1.38, 1.1.1.39), encoded by Q88CU5_PSEPK. Rhea 12653, 12654; KEGG R00214; MetaNetX MNXR101446.
- H(+) + NADH + acetaldehyde => ethanol + NAD(+) in the cytoplasm. R7440BED0 (EC 1.1.1.1, 1.1.1.71), encoded by Q88G86_PSEPK. Rhea 25290, 25291; KEGG R00754; MetaNetX MNXR95725.

Genes: ACSA1_PSEPK, ACSA2_PSEPK, MASZ_PSEPK, Q88G86_PSEPK, Q88CU5_PSEPK

Subsystem: metacyc:chitin degradation to ethanol